One subsystem of GCF_016458805.1 (allons42/eBiota), a genome-scale metabolic model of an organism or community that the file does not name: 7 reactions and 8 genes.
The model file names no subsystems; reactions are grouped by the subsystem or pathway that their identifiers have in BiGG, VMH, KEGG or MetaCyc, so a group may be only a fragment of its pathway.

1. 4 Hydroxyphenylpyruvateoxygen oxidoreductase, EC 1.13.11.27
   3-(4-Hydroxyphenyl)pyruvate + O2 -> CO2 + Homogentisate  (cytosol)
   Genes: WP_124828718.1

2. Homogentisateoxygen 1 2 oxidoreductase  decyclizing, EC 1.13.11.5
   O2 + Homogentisate -> H+ + 4 Maleylacetoacetate  (cytosol)
   Genes: WP_124830250.1

3. Maleylacetoacetate isomerase, EC 5.2.1.2
   4 Maleylacetoacetate -> 4 Fumarylacetoacetate  (cytosol)
   Genes: WP_124827883.1

4. Fumarylacetoacetase, EC 3.7.1.2
   H2O + 4 Fumarylacetoacetate -> Acetoacetate + Fumarate + H+  (cytosol)
   Genes: WP_124830249.1

5. 5 carboxymethyl 2 hydroxymuconate delta isomerase, EC 5.3.3.10
   5-Carboxymethyl-2-hydroxymuconate -> 5-Carboxy-2-oxohept-3-enedioate  (cytosol)

6. 2-hydroxyhepta-2,4-diene-1,7-dioate isomerase
   2-Hydroxyhepta-2-4-dienedioate <-> 2-Oxohept-3-ene-1,7-dioate  (cytosol)
   Genes: WP_124826961.1 or WP_124827477.1

7. 2-oxo-hept-3-ene-1,7-dioate hydratase, EC 4.2.1.-
   H2O + 2-Oxohept-3-ene-1,7-dioate -> 2,4-Dihydroxyhept-2-enedioate  (cytosol)
   Genes: WP_124828355.1 or WP_124829708.1

Subsystem: Tyrosine metabolism